Pathway: Biosynthesis of cofactors - Campylobacter jejuni subsp. doylei 269.97
KEGG pathway cjd01240
Organism: Campylobacter jejuni subsp. doylei 269.97 (Prokaryotes > Bacteria > Campylobacterota > Campylobacter)
Derived from the reference map by orthology, which does not show that the pathway is active here.
Class: Pathway map

[Heme biosynthesis, plants and bacteria, glutamate => heme (module M00121, complete in this genome)]
1) L-Glutamate => L-Glutamyl-tRNA(Glu). tRNA(Glu) + L-Glutamate + ATP <=> L-Glutamyl-tRNA(Glu) + Diphosphate + AMP (R05578, EC 6.1.1.17). Catalysed by glutamyl-tRNA synthetase: gltX-2 (JJD26997_0434), gltX-1 (JJD26997_0994).
2) L-Glutamyl-tRNA(Glu) => (S)-4-Amino-5-oxopentanoate. L-Glutamyl-tRNA(Glu) + NADPH + H+ <=> (S)-4-Amino-5-oxopentanoate + tRNA(Glu) + NADP+ (R04109, EC 1.2.1.70). Catalysed by glutamyl-tRNA reductase: hemA (JJD26997_1388).
3) (S)-4-Amino-5-oxopentanoate => 5-Aminolevulinate. 5-Aminolevulinate <=> (S)-4-Amino-5-oxopentanoate (R02272, EC 5.4.3.8). Catalysed by glutamate-1-semialdehyde 2,1-aminomutase: hemL (JJD26997_1002).
4) 5-Aminolevulinate => Porphobilinogen. 2 5-Aminolevulinate <=> Porphobilinogen + 2 H2O (R00036, EC 4.2.1.24). Catalysed by porphobilinogen synthase: hemB (JJD26997_0794).
5) Porphobilinogen => Hydroxymethylbilane. 4 Porphobilinogen + H2O <=> Hydroxymethylbilane + 4 Ammonia (R00084, EC 2.5.1.61). Catalysed by hydroxymethylbilane synthase: hemC (JJD26997_1385).
6) Hydroxymethylbilane => Uroporphyrinogen III. Hydroxymethylbilane <=> Uroporphyrinogen III + H2O (R03165, EC 4.2.1.75). Catalysed by uroporphyrinogen-III synthase: hemD (JJD26997_0644).
7) Uroporphyrinogen III => Coproporphyrinogen III. Uroporphyrinogen III <=> Coproporphyrinogen III + 4 CO2 (R03197, EC 4.1.1.37). Catalysed by uroporphyrinogen decarboxylase: hemE (JJD26997_0483).
8) Coproporphyrinogen III => Protoporphyrinogen IX. Coproporphyrinogen III + 2 S-Adenosyl-L-methionine <=> Protoporphyrinogen IX + 2 CO2 + 2 L-Methionine + 2 5'-Deoxyadenosine (R06895, EC 1.3.98.3). Catalysed by oxygen-independent coproporphyrinogen III oxidase: hemN (JJD26997_0797).
9) Protoporphyrinogen IX => Protoporphyrin. Protoporphyrinogen IX + 3 Acceptor <=> Protoporphyrin + 3 Reduced acceptor (R12605, EC 1.3.99.-). Catalysed by protoporphyrinogen IX oxidase: JJD26997_1594.
10) Protoporphyrin => Heme. Protoporphyrin + Fe2+ <=> Heme + 2 H+ (R00310, EC 4.98.1.1). Catalysed by protoporphyrin/coproporphyrin ferrochelatase: hemH (JJD26997_1433).

[Pimeloyl-ACP biosynthesis, BioC-BioH pathway, malonyl-ACP => pimeloyl-ACP (module M00572, complete in this genome)]
1) Malonyl-[acyl-carrier protein] => Malonyl-[acp] methyl ester. S-Adenosyl-L-methionine + Malonyl-[acyl-carrier protein] <=> S-Adenosyl-L-homocysteine + Malonyl-[acp] methyl ester (R09543, EC 2.1.1.197). Catalysed by malonyl-CoA O-methyltransferase: JJD26997_1661.
2) Malonyl-[acp] methyl ester => 3-Ketoglutaryl-[acp] methyl ester. Malonyl-[acp] methyl ester + Malonyl-[acyl-carrier protein] <=> 3-Ketoglutaryl-[acp] methyl ester + CO2 + Acyl-carrier protein (R10115, EC 2.3.1.179). Catalysed by 3-oxoacyl-[acyl-carrier-protein] synthase II: fabF (JJD26997_1495).
3) 3-Ketoglutaryl-[acp] methyl ester => 3-Hydroxyglutaryl-[acp] methyl ester. 3-Ketoglutaryl-[acp] methyl ester + NADPH + H+ <=> 3-Hydroxyglutaryl-[acp] methyl ester + NADP+ (R10116, EC 1.1.1.100). Catalysed by 3-oxoacyl-[acyl-carrier protein] reductase: JJD26997_1425, fabG (JJD26997_1509).
4) 3-Hydroxyglutaryl-[acp] methyl ester => Enoylglutaryl-[acp] methyl ester. 3-Hydroxyglutaryl-[acp] methyl ester <=> Enoylglutaryl-[acp] methyl ester + H2O (R10117, EC 4.2.1.59). Catalysed by 3-hydroxyacyl-[acyl-carrier-protein] dehydratase: fabZ (JJD26997_1697).
5) Enoylglutaryl-[acp] methyl ester => Glutaryl-[acp] methyl ester. Enoylglutaryl-[acp] methyl ester + NADPH + H+ <=> Glutaryl-[acp] methyl ester + NADP+ (R10118, EC 1.3.1.10). Catalysed by enoyl-[acyl-carrier protein] reductase I: fabI (JJD26997_1734).
6) Glutaryl-[acp] methyl ester => 3-Ketopimeloyl-[acp] methyl ester. Glutaryl-[acp] methyl ester + Malonyl-[acyl-carrier protein] <=> 3-Ketopimeloyl-[acp] methyl ester + CO2 + Acyl-carrier protein (R10119, EC 2.3.1.179). Catalysed by 3-oxoacyl-[acyl-carrier-protein] synthase II: fabF.
7) 3-Ketopimeloyl-[acp] methyl ester => 3-Hydroxypimeloyl-[acp] methyl ester. 3-Ketopimeloyl-[acp] methyl ester + NADPH + H+ <=> 3-Hydroxypimeloyl-[acp] methyl ester + NADP+ (R10120, EC 1.1.1.100). Catalysed by 3-oxoacyl-[acyl-carrier protein] reductase: JJD26997_1425, fabG.
8) 3-Hydroxypimeloyl-[acp] methyl ester => Enoylpimeloyl-[acp] methyl ester. 3-Hydroxypimeloyl-[acp] methyl ester <=> Enoylpimeloyl-[acp] methyl ester + H2O (R10121, EC 4.2.1.59). Catalysed by 3-hydroxyacyl-[acyl-carrier-protein] dehydratase: fabZ.
9) Enoylpimeloyl-[acp] methyl ester => Pimeloyl-[acyl-carrier protein] methyl ester. Enoylpimeloyl-[acp] methyl ester + NADPH + H+ <=> Pimeloyl-[acyl-carrier protein] methyl ester + NADP+ (R10122, EC 1.3.1.10). Catalysed by enoyl-[acyl-carrier protein] reductase I: fabI.
10) Pimeloyl-[acyl-carrier protein] methyl ester => Pimeloyl-[acyl-carrier protein]. Pimeloyl-[acyl-carrier protein] methyl ester + H2O <=> Pimeloyl-[acyl-carrier protein] + Methanol (R09725, EC 3.1.1.85). Catalysed by pimeloyl-[acyl-carrier protein] methyl ester esterase: JJD26997_1660.

[Pyrimidine ribonucleotide biosynthesis, UMP => UDP/UTP,CDP/CTP (module M00052, complete in this genome)]
1) UMP <=> UDP. ATP + UMP <=> ADP + UDP (R00158, EC 2.7.4.22). Catalysed by uridylate kinase: pyrH (JJD26997_0451).
2) UDP <=> UTP. ATP + UDP <=> ADP + UTP (R00156, EC 2.7.4.6). Catalysed by nucleoside-diphosphate kinase: ndk (JJD26997_1626).
3) UTP => CTP. ATP + UTP + Ammonia <=> ADP + Orthophosphate + CTP (R00571, EC 6.3.4.2). Catalysed by CTP synthase: pyrG (JJD26997_0029). Alternatively: ATP + UTP + L-Glutamine + H2O <=> ADP + Orthophosphate + CTP + L-Glutamate (R00573, EC 6.3.4.2). Catalysed by CTP synthase: pyrG.
4) CTP <=> CDP. ATP + CDP <=> ADP + CTP (R00570, EC 2.7.4.6). Catalysed by nucleoside-diphosphate kinase: ndk.

[Coenzyme A biosynthesis, pantothenate => CoA (module M00120, complete in this genome)]
1) Pantothenate => D-4'-Phosphopantothenate. ATP + Pantothenate <=> ADP + D-4'-Phosphopantothenate (R03018, EC 2.7.1.33). Catalysed by type III pantothenate kinase: JJD26997_1564.
2) D-4'-Phosphopantothenate => (R)-4'-Phosphopantothenoyl-L-cysteine. CTP + D-4'-Phosphopantothenate + L-Cysteine <=> CMP + Diphosphate + (R)-4'-Phosphopantothenoyl-L-cysteine (R04231, EC 6.3.2.5). Catalysed by phosphopantothenoylcysteine decarboxylase / phosphopantothenate---cysteine ligase: coaBC (JJD26997_1192).
3) (R)-4'-Phosphopantothenoyl-L-cysteine => Pantetheine 4'-phosphate. (R)-4'-Phosphopantothenoyl-L-cysteine <=> Pantetheine 4'-phosphate + CO2 (R03269, EC 4.1.1.36). Catalysed by phosphopantothenoylcysteine decarboxylase / phosphopantothenate---cysteine ligase: coaBC.
4) Pantetheine 4'-phosphate => Dephospho-CoA. ATP + Pantetheine 4'-phosphate <=> Diphosphate + Dephospho-CoA (R03035, EC 2.7.7.3). Catalysed by pantetheine-phosphate adenylyltransferase: coaD (JJD26997_1245).
5) Dephospho-CoA => CoA. ATP + Dephospho-CoA <=> ADP + CoA (R00130, EC 2.7.1.24). Catalysed by dephospho-CoA kinase: JJD26997_1882.

[Biotin biosynthesis, pimeloyl-ACP/CoA => biotin (module M00123, complete in this genome)]
1) Pimeloyl-[acyl-carrier protein] => 8-Amino-7-oxononanoate. Pimeloyl-[acyl-carrier protein] + L-Alanine <=> 8-Amino-7-oxononanoate + Acyl-carrier protein + CO2 (R10124, EC 2.3.1.47). Catalysed by 8-amino-7-oxononanoate synthase: bioF (JJD26997_1659).
2) New starting compound: Pimeloyl-CoA => 8-Amino-7-oxononanoate. Pimeloyl-CoA + L-Alanine <=> 8-Amino-7-oxononanoate + CoA + CO2 (R03210, EC 2.3.1.47). Catalysed by 8-amino-7-oxononanoate synthase: bioF.
3) 8-Amino-7-oxononanoate => 7,8-Diaminononanoate. S-Adenosyl-L-methionine + 8-Amino-7-oxononanoate <=> S-Adenosyl-4-methylthio-2-oxobutanoate + 7,8-Diaminononanoate (R03231, EC 2.6.1.62). Catalysed by adenosylmethionine---8-amino-7-oxononanoate aminotransferase: bioA (JJD26997_1657).
4) 7,8-Diaminononanoate => Dethiobiotin. ATP + 7,8-Diaminononanoate + CO2 <=> ADP + Orthophosphate + Dethiobiotin (R03182, EC 6.3.3.3). Catalysed by dethiobiotin synthetase: bioD (JJD26997_1658).
5) Dethiobiotin => Biotin. Dethiobiotin + Sulfur donor + 2 S-Adenosyl-L-methionine + 2 e- + 2 H+ <=> Biotin + 2 L-Methionine + 2 5'-Deoxyadenosine (R01078, EC 2.8.1.6). Catalysed by biotin synthase: bioB (JJD26997_2057).

[Molybdenum cofactor biosynthesis, GTP => molybdenum cofactor (module M00880, complete in this genome)]
1) GTP => (8S)-3',8-Cyclo-7,8-dihydroguanosine 5'-triphosphate. GTP + S-Adenosyl-L-methionine + Reduced acceptor <=> (8S)-3',8-Cyclo-7,8-dihydroguanosine 5'-triphosphate + 5'-Deoxyadenosine + L-Methionine + Acceptor (R09394, EC 4.1.99.22). Catalysed by GTP 3',8-cyclase: JJD26997_0176.
2) (8S)-3',8-Cyclo-7,8-dihydroguanosine 5'-triphosphate => Precursor Z. (8S)-3',8-Cyclo-7,8-dihydroguanosine 5'-triphosphate + H2O <=> Precursor Z + Diphosphate (R11372, EC 4.6.1.17). Catalysed by cyclic pyranopterin monophosphate synthase: moaC (JJD26997_0251).
3) Precursor Z => Molybdopterin. Precursor Z + 2 Thiocarboxy-[sulfur-carrier protein] <=> Molybdopterin + 2 Sulfur-carrier protein (R09395, EC 2.8.1.12). Catalysed by molybdopterin synthase catalytic subunit: JJD26997_1871.
4) Molybdopterin => Adenylated molybdopterin. ATP + Molybdopterin <=> Diphosphate + Adenylated molybdopterin (R09726, EC 2.7.7.75). Catalysed by molybdopterin adenylyltransferase: mog (JJD26997_1282).
5) Adenylated molybdopterin => Molybdoenzyme molybdenum cofactor. Adenylated molybdopterin + Molybdate <=> Molybdoenzyme molybdenum cofactor + AMP + H2O (R09735, EC 2.10.1.1). Catalysed by molybdopterin molybdotransferase: JJD26997_1006, JJD26997_1872.

[Menaquinone biosynthesis, modified futalosine pathway (module M00931, complete in this genome)]
1) Chorismate => 3-[(1-Carboxyvinyl)oxy]benzoate. Chorismate <=> 3-[(1-Carboxyvinyl)oxy]benzoate + H2O (R10666, EC 4.2.1.151). Catalysed by chorismate dehydratase: JJD26997_0440.
2) 3-[(1-Carboxyvinyl)oxy]benzoate => 6-Amino-6-deoxyfutalosine. S-Adenosyl-L-methionine + 3-[(1-Carboxyvinyl)oxy]benzoate + H2O <=> 6-Amino-6-deoxyfutalosine + L-Methionine + HCO3- (R10667, EC 2.5.1.120). Catalysed by aminodeoxyfutalosine synthase: JJD26997_0282.
3) 6-Amino-6-deoxyfutalosine => Dehypoxanthine futalosine. 6-Amino-6-deoxyfutalosine + H2O <=> Dehypoxanthine futalosine + Adenine (R10668, EC 3.2.2.30). Catalysed by adenosylhomocysteine/aminodeoxyfutalosine nucleosidase: mtnA (JJD26997_0124).
4) Dehypoxanthine futalosine => Cyclic dehypoxanthine futalosine. Dehypoxanthine futalosine + S-Adenosyl-L-methionine <=> Cyclic dehypoxanthine futalosine + 5'-Deoxyadenosine + L-Methionine (R08588, EC 1.21.98.1). Catalysed by cyclic dehypoxanthinyl futalosine synthase: JJD26997_1477.
5) Cyclic dehypoxanthine futalosine => 1,4-Dihydroxy-6-naphthoate. Cyclic dehypoxanthine futalosine <=> 1,4-Dihydroxy-6-naphthoate + Glycerone (R08589, EC 4.1.99.29). Catalysed by 5,8-dihydroxy-2-naphthoate synthase: JJD26997_2048.

[Adenine ribonucleotide biosynthesis, IMP => ADP,ATP (module M00049, complete in this genome)]
1) IMP => N6-(1,2-Dicarboxyethyl)-AMP. GTP + IMP + L-Aspartate <=> GDP + Orthophosphate + N6-(1,2-Dicarboxyethyl)-AMP (R01135, EC 6.3.4.4). Catalysed by adenylosuccinate synthase: purA (JJD26997_1846).
2) N6-(1,2-Dicarboxyethyl)-AMP => AMP. N6-(1,2-Dicarboxyethyl)-AMP <=> Fumarate + AMP (R01083, EC 4.3.2.2). Catalysed by adenylosuccinate lyase: purB-1 (JJD26997_0025).
3) AMP => ADP. ATP + AMP <=> 2 ADP (R00127, EC 2.7.4.3). Catalysed by adenylate kinase: adk (JJD26997_1360).
4) ADP => ATP. ATP + NDP <=> ADP + Nucleoside triphosphate (R00331, EC 2.7.4.6). Catalysed by nucleoside-diphosphate kinase: ndk.

[Thiamine biosynthesis, prokaryotes, AIR (+ DXP/tyrosine) => TMP/TPP (module M00127, partly present)]
1) Sulfur-carrier protein => Adenylyl-[sulfur-carrier protein]. Sulfur-carrier protein + ATP <=> Adenylyl-[sulfur-carrier protein] + Diphosphate (R07459, EC 2.7.7.73). Catalysed by sulfur carrier protein ThiS adenylyltransferase: thiF (JJD26997_0735).
2) Adenylyl-[sulfur-carrier protein] => Thiocarboxy-[sulfur-carrier protein]. Reaction R07461. No gene is listed for this step.
3) New starting compound: L-Tyrosine => Iminoglycine. L-Tyrosine + S-Adenosyl-L-methionine + Reduced acceptor <=> Iminoglycine + 4-Cresol + 5'-Deoxyadenosine + L-Methionine + Acceptor (R10246, EC 4.1.99.19). Catalysed by 2-iminoacetate synthase: thiH (JJD26997_0737).
4) 1-Deoxy-D-xylulose 5-phosphate + Iminoglycine + Thiocarboxy-[sulfur-carrier protein] => 2-[(2R,5Z)-2-Carboxy-4-methylthiazol-5(2H)-ylidene]ethyl phosphate. 1-Deoxy-D-xylulose 5-phosphate + Iminoglycine + Thiocarboxy-[sulfur-carrier protein] <=> 2-[(2R,5Z)-2-Carboxy-4-methylthiazol-5(2H)-ylidene]ethyl phosphate + Sulfur-carrier protein + 2 H2O (R10247, EC 2.8.1.10). Catalysed by thiazole synthase: thiG (JJD26997_0736).
5) 2-[(2R,5Z)-2-Carboxy-4-methylthiazol-5(2H)-ylidene]ethyl phosphate => 2-(2-Carboxy-4-methylthiazol-5-yl)ethyl phosphate. Reaction R09977. No gene is listed for this step.
6) New starting compound: Aminoimidazole ribotide => 4-Amino-2-methyl-5-(phosphooxymethyl)pyrimidine. Aminoimidazole ribotide + S-Adenosyl-L-methionine <=> 4-Amino-2-methyl-5-(phosphooxymethyl)pyrimidine + 5'-Deoxyadenosine + L-Methionine + Formate + CO (R03472, EC 4.1.99.17). Catalysed by phosphomethylpyrimidine synthase: thiC (JJD26997_1485).
7) 4-Amino-2-methyl-5-(phosphooxymethyl)pyrimidine => 4-Amino-5-hydroxymethyl-2-methylpyrimidine diphosphate. ATP + 4-Amino-2-methyl-5-(phosphooxymethyl)pyrimidine <=> ADP + 4-Amino-5-hydroxymethyl-2-methylpyrimidine diphosphate (R04509, EC 2.7.4.7). Catalysed by hydroxymethylpyrimidine/phosphomethylpyrimidine kinase: thiD (JJD26997_0641).
8) 4-Amino-5-hydroxymethyl-2-methylpyrimidine diphosphate + 2-(2-Carboxy-4-methylthiazol-5-yl)ethyl phosphate => Thiamin monophosphate. 4-Amino-5-hydroxymethyl-2-methylpyrimidine diphosphate + 2-(2-Carboxy-4-methylthiazol-5-yl)ethyl phosphate <=> Thiamin monophosphate + Diphosphate + CO2 (R10712, EC 2.5.1.3). Catalysed by thiamine-phosphate pyrophosphorylase: JJD26997_0738.
9) Thiamin monophosphate => Thiamin diphosphate. ATP + Thiamin monophosphate <=> ADP + Thiamin diphosphate (R00617, EC 2.7.4.16). Catalysed by thiamine-monophosphate kinase: JJD26997_1793.

[Riboflavin biosynthesis, plants and bacteria, GTP => riboflavin/FMN/FAD (module M00125, partly present)]
1) GTP => 2,5-Diamino-6-(5-phospho-D-ribosylamino)pyrimidin-4(3H)-one. GTP + 4 H2O <=> Formate + 2,5-Diamino-6-(5-phospho-D-ribosylamino)pyrimidin-4(3H)-one + 2 Orthophosphate (R00425, EC 3.5.4.25). Catalysed by GTP cyclohydrolase II: ribA (JJD26997_0793); 3,4-dihydroxy 2-butanone 4-phosphate synthase / GTP cyclohydrolase II: ribB (JJD26997_1098).
2) 2,5-Diamino-6-(5-phospho-D-ribosylamino)pyrimidin-4(3H)-one => 5-Amino-6-(5'-phosphoribosylamino)uracil. Reaction R03459. No gene is listed for this step.
3) 5-Amino-6-(5'-phosphoribosylamino)uracil => 5-Amino-6-(5'-phospho-D-ribitylamino)uracil. Reaction R03458. No gene is listed for this step.
4) 5-Amino-6-(5'-phospho-D-ribitylamino)uracil => 5-Amino-6-(1-D-ribitylamino)uracil. Reaction R07280. No gene is listed for this step.
5) New starting compound: D-Ribulose 5-phosphate => L-3,4-Dihydroxybutan-2-one 4-phosphate. D-Ribulose 5-phosphate <=> L-3,4-Dihydroxybutan-2-one 4-phosphate + Formate (R07281, EC 4.1.99.12). Catalysed by 3,4-dihydroxy 2-butanone 4-phosphate synthase / GTP cyclohydrolase II: ribB.
6) 5-Amino-6-(1-D-ribitylamino)uracil + L-3,4-Dihydroxybutan-2-one 4-phosphate => 6,7-Dimethyl-8-(D-ribityl)lumazine. 5-Amino-6-(1-D-ribitylamino)uracil + L-3,4-Dihydroxybutan-2-one 4-phosphate <=> 6,7-Dimethyl-8-(D-ribityl)lumazine + 2 H2O + Orthophosphate (R04457, EC 2.5.1.78). Catalysed by 6,7-dimethyl-8-ribityllumazine synthase: ribH (JJD26997_1575).
7) 6,7-Dimethyl-8-(D-ribityl)lumazine => Riboflavin. 2 6,7-Dimethyl-8-(D-ribityl)lumazine <=> Riboflavin + 5-Amino-6-(1-D-ribitylamino)uracil (R00066, EC 2.5.1.9). Catalysed by riboflavin synthase: ribE (JJD26997_0512).
8) Riboflavin => FMN. ATP + Riboflavin <=> ADP + FMN (R00549, EC 2.7.1.26). Catalysed by riboflavin kinase / FMN adenylyltransferase: JJD26997_1080.
9) FMN => FAD. ATP + FMN <=> Diphosphate + FAD (R00161, EC 2.7.7.2). Catalysed by riboflavin kinase / FMN adenylyltransferase: JJD26997_1080.

[De novo pyrimidine biosynthesis, glutamine (+ PRPP) => UMP (module M00051, partly present)]
1) L-Glutamine => Carbamoyl phosphate. 2 ATP + L-Glutamine + HCO3- + H2O <=> 2 ADP + Orthophosphate + L-Glutamate + Carbamoyl phosphate (R00575, EC 6.3.5.5). Catalysed by carbamoyl-phosphate synthase large subunit: carB (JJD26997_1692); carbamoyl-phosphate synthase small subunit: carA (JJD26997_1842).
2) Carbamoyl phosphate => N-Carbamoyl-L-aspartate. Carbamoyl phosphate + L-Aspartate <=> Orthophosphate + N-Carbamoyl-L-aspartate (R01397, EC 2.1.3.2). Catalysed by aspartate carbamoyltransferase catalytic subunit: pyrB (JJD26997_0624).
3) N-Carbamoyl-L-aspartate => (S)-Dihydroorotate. (S)-Dihydroorotate + H2O <=> N-Carbamoyl-L-aspartate (R01993, EC 3.5.2.3). Catalysed by dihydroorotase: JJD26997_0534, pyrC (JJD26997_1722).
4) (S)-Dihydroorotate => Orotate. (S)-Dihydroorotate + Quinone <=> Orotate + Hydroquinone (R01868, EC 1.3.5.2). Catalysed by dihydroorotate dehydrogenase: pyrD (JJD26997_1206).
5) Orotate + 5-Phospho-alpha-D-ribose 1-diphosphate => Orotidine 5'-phosphate. Orotidine 5'-phosphate + Diphosphate <=> Orotate + 5-Phospho-alpha-D-ribose 1-diphosphate (R01870, EC 2.4.2.10). Catalysed by orotate phosphoribosyltransferase: pyrE (JJD26997_0231).
6) Orotidine 5'-phosphate => UMP. Orotidine 5'-phosphate <=> UMP + CO2 (R00965, EC 4.1.1.23). Catalysed by orotidine-5'-phosphate decarboxylase: pyrF (JJD26997_1577).

[Pantothenate biosynthesis, valine/L-aspartate => pantothenate (module M00119, partly present)]
1) L-Valine <=> 3-Methyl-2-oxobutanoic acid. L-Valine + 2-Oxoglutarate <=> 3-Methyl-2-oxobutanoic acid + L-Glutamate (R01214, EC 2.6.1.42). Catalysed by branched-chain amino acid aminotransferase: ilvE (JJD26997_1707).
2) 3-Methyl-2-oxobutanoic acid => 2-Dehydropantoate. 5,10-Methylenetetrahydrofolate + 3-Methyl-2-oxobutanoic acid + H2O <=> Tetrahydrofolate + 2-Dehydropantoate (R01226, EC 2.1.2.11). Catalysed by 3-methyl-2-oxobutanoate hydroxymethyltransferase: panB (JJD26997_1666).
3) 2-Dehydropantoate => (R)-Pantoate. Reaction R02472. No gene is listed for this step.
4) New starting compound: L-Aspartate => beta-Alanine. L-Aspartate <=> beta-Alanine + CO2 (R00489, EC 4.1.1.11). Catalysed by aspartate 1-decarboxylase: panD (JJD26997_1668).
5) (R)-Pantoate + beta-Alanine => Pantothenate. ATP + (R)-Pantoate + beta-Alanine <=> AMP + Diphosphate + Pantothenate (R02473, EC 6.3.2.1). Catalysed by pantoate--beta-alanine ligase: panC (JJD26997_1667).

[Pyridoxal phosphate biosynthesis, erythrose-4P => pyridoxal-P (module M00124, partly present)]
1) D-Erythrose 4-phosphate <=> 4-Phospho-D-erythronate. Reaction R01825. No gene is listed for this step.
2) 4-Phospho-D-erythronate <=> 2-Oxo-3-hydroxy-4-phosphobutanoate. Reaction R04210. No gene is listed for this step.
3) 2-Oxo-3-hydroxy-4-phosphobutanoate <=> O-Phospho-4-hydroxy-L-threonine. O-Phospho-4-hydroxy-L-threonine + 2-Oxoglutarate <=> 2-Oxo-3-hydroxy-4-phosphobutanoate + L-Glutamate (R05085, EC 2.6.1.52). Catalysed by phosphoserine aminotransferase: serC (JJD26997_1632).
4) O-Phospho-4-hydroxy-L-threonine => 2-Amino-3-oxo-4-phosphonooxybutyrate. O-Phospho-4-hydroxy-L-threonine + NAD+ <=> 2-Amino-3-oxo-4-phosphonooxybutyrate + NADH + H+ (R05681, EC 1.1.1.262). Catalysed by 4-hydroxythreonine-4-phosphate dehydrogenase: pdxA (JJD26997_0486).
5) 2-Amino-3-oxo-4-phosphonooxybutyrate => 3-Amino-2-oxopropyl phosphate. 2-Amino-3-oxo-4-phosphonooxybutyrate <=> 3-Amino-2-oxopropyl phosphate + CO2 (R07406, EC 1.1.1.262). Catalysed by 4-hydroxythreonine-4-phosphate dehydrogenase: pdxA.
6) 3-Amino-2-oxopropyl phosphate => Pyridoxine phosphate. 3-Amino-2-oxopropyl phosphate + 1-Deoxy-D-xylulose 5-phosphate <=> Pyridoxine phosphate + Orthophosphate + 2 H2O (R05838, EC 2.6.99.2). Catalysed by pyridoxine 5-phosphate synthase: pdxJ (JJD26997_0487).
7) Pyridoxine phosphate => Pyridoxal phosphate. Reaction R00278. No gene is listed for this step.

[C1-unit interconversion, prokaryotes (module M00140, partly present)]
1) Tetrahydrofolate => 5,10-Methylenetetrahydrofolate. 5,10-Methylenetetrahydrofolate + Glycine + H2O <=> Tetrahydrofolate + L-Serine (R00945, EC 2.1.2.1). Catalysed by glycine hydroxymethyltransferase: glyA (JJD26997_1555).
2) 5,10-Methylenetetrahydrofolate <=> 5,10-Methenyltetrahydrofolate. 5,10-Methylenetetrahydrofolate + NADP+ <=> 5,10-Methenyltetrahydrofolate + NADPH (R01220, EC 1.5.1.5). Catalysed by methylenetetrahydrofolate dehydrogenase (NADP+) / methenyltetrahydrofolate cyclohydrolase: folD (JJD26997_1004).
3) 5,10-Methenyltetrahydrofolate <=> 10-Formyltetrahydrofolate. 5,10-Methenyltetrahydrofolate + H2O <=> 10-Formyltetrahydrofolate + H+ (R01655, EC 3.5.4.9). Catalysed by methylenetetrahydrofolate dehydrogenase (NADP+) / methenyltetrahydrofolate cyclohydrolase: folD.
4) 10-Formyltetrahydrofolate => Tetrahydrofolate. Reaction R00943. No gene is listed for this step.

[Further reactions]
Demethylmenaquinol => Menaquinol. Demethylmenaquinol + S-Adenosyl-L-methionine <=> Menaquinol + S-Adenosyl-L-homocysteine (R09736, EC 2.1.1.163). Catalysed by demethylmenaquinone methyltransferase / 2-methoxy-6-polyprenyl-1,4-benzoquinol methylase: JJD26997_1638.
4-Hydroxybenzoate + all-trans-Polyprenyl diphosphate => 4-Hydroxy-3-polyprenylbenzoate. all-trans-Polyprenyl diphosphate + 4-Hydroxybenzoate <=> 4-Hydroxy-3-polyprenylbenzoate + Diphosphate (R05000, EC 2.5.1.39). Catalysed by 4-hydroxybenzoate polyprenyltransferase: JJD26997_0179.
4-Hydroxy-3-polyprenylbenzoate => 2-Polyprenylphenol. 2-Polyprenylphenol + CO2 <=> 4-Hydroxy-3-polyprenylbenzoate (R04985, EC 4.1.1.98). Catalysed by 4-hydroxy-3-polyprenylbenzoate decarboxylase: JJD26997_1384; flavin prenyltransferase: JJD26997_1244.
2-Methoxy-6-all-trans-polyprenyl-1,4-benzoquinol => 5-Methoxy-2-methyl-3-(all-trans-polyprenyl)benzene-1,4-diol. S-Adenosyl-L-methionine + 2-Methoxy-6-all-trans-polyprenyl-1,4-benzoquinol <=> S-Adenosyl-L-homocysteine + 5-Methoxy-2-methyl-3-(all-trans-polyprenyl)benzene-1,4-diol (R09737, EC 2.1.1.201). Catalysed by demethylmenaquinone methyltransferase / 2-methoxy-6-polyprenyl-1,4-benzoquinol methylase: JJD26997_1638.
Coproporphyrin III => Fe-coproporphyrin III. Fe-coproporphyrin III + 2 H+ <=> Coproporphyrin III + Fe2+ (R11329, EC 4.99.1.9). Catalysed by protoporphyrin/coproporphyrin ferrochelatase: hemH.
Deamino-NAD+ => NAD+. ATP + Deamino-NAD+ + Ammonia <=> AMP + Diphosphate + NAD+ (R00189, EC 6.3.1.5). Catalysed by NAD+ synthase: nadE (JJD26997_1200).
7,8-Dihydroneopterin => 6-(Hydroxymethyl)-7,8-dihydropterin. 7,8-Dihydroneopterin <=> Glycolaldehyde + 6-(Hydroxymethyl)-7,8-dihydropterin (R03504, EC 4.1.2.25). Catalysed by 7,8-dihydroneopterin aldolase/epimerase/oxygenase: JJD26997_1602.
6-(Hydroxymethyl)-7,8-dihydropterin => Dihydropteroate. 6-(Hydroxymethyl)-7,8-dihydropterin + 4-Aminobenzoate <=> Dihydropteroate + H2O (R03066, EC 2.5.1.15). Catalysed by dihydropteroate synthase: folP (JJD26997_1084).
6-Hydroxymethyl-7,8-dihydropterin diphosphate => Dihydropteroate. 6-Hydroxymethyl-7,8-dihydropterin diphosphate + 4-Aminobenzoate <=> Diphosphate + Dihydropteroate (R03067, EC 2.5.1.15). Catalysed by dihydropteroate synthase: folP.
Dihydropteroate => Dihydrofolate. ATP + Dihydropteroate + L-Glutamate <=> ADP + Orthophosphate + Dihydrofolate (R02237, EC 6.3.2.12, 6.3.2.17). Catalysed by dihydrofolate synthase / folylpolyglutamate synthase: folC (JJD26997_0635).
D-Glucose 1-phosphate => UDP-glucose. UTP + D-Glucose 1-phosphate <=> Diphosphate + UDP-glucose (R00289, EC 2.7.7.9). Catalysed by UTP--glucose-1-phosphate uridylyltransferase: galU (JJD26997_1888).
6-Amino-6-deoxyfutalosine => Futalosine. 6-Amino-6-deoxyfutalosine + H2O <=> Futalosine + Ammonia (R10695, EC 3.5.4.40). Catalysed by aminodeoxyfutalosine deaminase: JJD26997_0077.
8-Amino-7-(carboxyamino)nonanoate => Dethiobiotin. 8-Amino-7-(carboxyamino)nonanoate + ATP <=> Dethiobiotin + ADP + Orthophosphate (R12934, EC 6.3.3.3). Catalysed by dethiobiotin synthetase: bioD.
Chorismate => 4-Amino-4-deoxychorismate. Chorismate + L-Glutamine <=> 4-Amino-4-deoxychorismate + L-Glutamate (R01716, EC 2.6.1.85). Catalysed by para-aminobenzoate synthetase component II: pabA (JJD26997_1009); para-aminobenzoate synthetase / 4-amino-4-deoxychorismate lyase: pabB (JJD26997_1011).
4-Amino-4-deoxychorismate => 4-Aminobenzoate. 4-Amino-4-deoxychorismate <=> 4-Aminobenzoate + Pyruvate (R05553, EC 4.1.3.38). Catalysed by para-aminobenzoate synthetase / 4-amino-4-deoxychorismate lyase: pabB.
GTP => 7,8-Dihydroneopterin 3'-triphosphate. GTP + H2O <=> 7,8-Dihydroneopterin 3'-triphosphate + Formate (R00424, EC 3.5.4.16). Catalysed by GTP cyclohydrolase IA: folE (JJD26997_0204); GTP cyclohydrolase I: JJD26997_1301.
7,8-Dihydroneopterin 3'-triphosphate => 6-Pyruvoyltetrahydropterin. 7,8-Dihydroneopterin 3'-triphosphate <=> 6-Pyruvoyltetrahydropterin + Triphosphate (R04286, EC 4.2.3.12). Catalysed by 6-pyruvoyltetrahydropterin/6-carboxytetrahydropterin synthase: JJD26997_0174.
4-Methyl-5-(2-phosphooxyethyl)thiazole + 4-Amino-5-hydroxymethyl-2-methylpyrimidine diphosphate => Thiamin monophosphate. 4-Amino-5-hydroxymethyl-2-methylpyrimidine diphosphate + 4-Methyl-5-(2-phosphooxyethyl)thiazole <=> Diphosphate + Thiamin monophosphate (R03223, EC 2.5.1.3). Catalysed by thiamine-phosphate pyrophosphorylase: JJD26997_0738.
NAD+ => NADP+. ATP + NAD+ <=> ADP + NADP+ (R00104, EC 2.7.1.23). Catalysed by NAD+ kinase: JJD26997_1358.
Tetrahydrofolate <=> THF-L-glutamate. ATP + Tetrahydrofolate + L-Glutamate <=> ADP + Orthophosphate + THF-L-glutamate (R00942, EC 6.3.2.17). Catalysed by dihydrofolate synthase / folylpolyglutamate synthase: folC.
Thiamine => 5-(2-Hydroxyethyl)-4-methylthiazole + 4-Amino-5-hydroxymethyl-2-methylpyrimidine. Thiamine + H2O <=> 4-Amino-5-hydroxymethyl-2-methylpyrimidine + 5-(2-Hydroxyethyl)-4-methylthiazole + H+ (R02133, EC 3.5.99.2). Catalysed by thiaminase (transcriptional activator TenA): JJD26997_1497.
4-Amino-5-hydroxymethyl-2-methylpyrimidine => 4-Amino-2-methyl-5-(phosphooxymethyl)pyrimidine. ATP + 4-Amino-5-hydroxymethyl-2-methylpyrimidine <=> ADP + 4-Amino-2-methyl-5-(phosphooxymethyl)pyrimidine (R03471, EC 2.7.1.49). Catalysed by hydroxymethylpyrimidine/phosphomethylpyrimidine kinase: thiD.
L-Methionine => S-Adenosyl-L-methionine. Orthophosphate + Diphosphate + S-Adenosyl-L-methionine <=> ATP + L-Methionine + H2O (R00177, EC 2.5.1.6). Catalysed by S-adenosylmethionine synthetase: metK (JJD26997_0626).
Nicotinate => Nicotinate D-ribonucleotide. Nicotinate D-ribonucleotide + Diphosphate + ADP + Orthophosphate <=> Nicotinate + 5-Phospho-alpha-D-ribose 1-diphosphate + ATP + H2O + H+ (R01724, EC 6.3.4.21). Catalysed by nicotinate phosphoribosyltransferase: JJD26997_0227.
L-Cysteine => [Enzyme]-S-sulfanylcysteine. [Enzyme]-cysteine + L-Cysteine <=> [Enzyme]-S-sulfanylcysteine + L-Alanine (R07460, EC 2.8.1.7). Catalysed by cysteine desulfurase: JJD26997_0238.
THF-polyglutamate <=> THF-polyglutamate. ATP + THF-polyglutamate(n) + L-Glutamate <=> ADP + Orthophosphate + THF-polyglutamate(n+1) (R04241, EC 6.3.2.17). Catalysed by dihydrofolate synthase / folylpolyglutamate synthase: folC.

[Other genes on the map]
folK (JJD26997_0075): 2-amino-4-hydroxy-6-hydroxymethyldihydropteridine pyrophosphokinase [K00950; EC 2.7.6.3]

[Modules complete in this genome]
Adenine ribonucleotide biosynthesis, IMP => ADP,ATP (M00049)
Pyrimidine ribonucleotide biosynthesis, UMP => UDP/UTP,CDP/CTP (M00052)
Coenzyme A biosynthesis, pantothenate => CoA (M00120)
Heme biosynthesis, plants and bacteria, glutamate => heme (M00121)
Biotin biosynthesis, pimeloyl-ACP/CoA => biotin (M00123)
Pimeloyl-ACP biosynthesis, BioC-BioH pathway, malonyl-ACP => pimeloyl-ACP (M00572)
Molybdenum cofactor biosynthesis, GTP => molybdenum cofactor (M00880)
Menaquinone biosynthesis, modified futalosine pathway (M00931)
